KBase model GCF_001280225.1: Vitamin B6 metabolism
Organism: Buchnera aphidicola (Aphis glycines)
4 reactions and 3 genes.
The model file names no subsystems; reactions are grouped by the subsystem or pathway that their identifiers have in BiGG, VMH, KEGG or MetaCyc, so a group may be only a fragment of its pathway.

1. D-erythrose 4-phosphate:NAD+ oxidoreductase (rxn01331_c0), EC 1.2.1.72
   H2O + NAD + D-Erythrose4-phosphate -> NADH + 2 H+ + 4-Phosphoerythronate  (cytosol)
   Genes: IX46_RS01480
   KEGG R01825

2. O-Phospho-4-hydroxy-L-threonine phospho-lyase (adding water) (rxn03446_c0), EC 4.2.3.1
   H2O + 4-(Phosphonooxy)-threonine -> Phosphate + 4-Hydroxy-L-threonine  (cytosol)
   Genes: IX46_RS00975
   KEGG R05086

3. O-Phospho-4-hydroxy-L-threonine:2-oxoglutarate aminotransferase (rxn03445_c0), EC 2.6.1.52
   2-Oxoglutarate + 4-(Phosphonooxy)-threonine <-> L-Glutamate + 2-Oxo-3-hydroxy-4-phosphobutanoate  (cytosol)
   Genes: IX46_RS01555
   KEGG R05085

4. Pyridoxal 5-phosphate synthase (rxn05144_c0)
   L-Glutamine + Glyceraldehyde3-phosphate + D-Ribulose5-phosphate -> 3 H2O + Phosphate + Pyridoxal phosphate + L-Glutamate + H+  (cytosol)